# Cardiolipin Biosynthesis CL(a-13:0/i-21:0/i-21:0/i-22:0) (SMP0048439, PW049345)

Organism: Homo sapiens
Category: Disease

## Description
Cardiolipin (CL) is an important component of the inner mitochondrial membrane where it constitutes about 20% of the total lipid composition. It is essential for the optimal function of numerous enzymes that are involved in mitochondrial energy metabolism. (Wikipedia) Cardiolipin biosynthesis occurs mainly in the mitochondria, but there also exists an alternative synthesis route for CDP-diacylglycerol that takes place in the endoplasmic reticulum. This second route may supplement this pathway. All membrane-localized enzymes are coloured dark green in the image. First, dihydroxyacetone phosphate (or glycerone phosphate) from glycolysis is used by the cytosolic enzyme glycerol-3-phosphate dehydrogenase [NAD(+)] to synthesize sn-glycerol 3-phosphate. Second, the mitochondrial outer membrane enzyme glycerol-3-phosphate acyltransferase esterifies an acyl-group to the sn-1 position of sn-glycerol 3-phosphate to form 1-acyl-sn-glycerol 3-phosphate (lysophosphatidic acid or LPA). Third, the enzyme 1-acyl-sn-glycerol-3-phosphate acyltransferase converts LPA into phosphatidic acid (PA or 1,2-diacyl-sn-glycerol 3-phosphate) by esterifying an acyl-group to the sn-2 position of the glycerol backbone. PA is then transferred to the inner mitochondrial membrane to continue cardiolipin synthesis. Fourth, magnesium-dependent phosphatidate cytidylyltransferase catalyzes the conversion of PA into CDP-diacylglycerol. Fifth, CDP-diacylglycerol--glycerol-3-phosphate 3-phosphatidyltransferase synthesizes phosphatidylglycerophosphate (PGP). Sixth, phosphatidylglycerophosphatase and protein-tyrosine phosphatase dephosphorylates PGP to form phosphatidylglycerol (PG). Last, cardiolipin synthase catalyzes the synthesis of cardiolipin by transferring a phosphatidyl group from a second CDP-diacylglycerol to PG. It requires a divalent metal cation cofactor. Newly synthesized cardiolipins undergo remodeling, a process carried out by the enzyme tafazzin. A mutated tafazzin gene disrupts this post-synthetic remodeling and causes Barth syndrome (BTHS), an X-linked human disease (PMID: 16973164). BTHS patients seem to lack acyl specificity and consequently, many potential cardiolipin species can exist (PMID: 16226238).

## Reactions and transport
1. NADH + Dihydroxyacetone phosphate + Hydrogen Ion => NAD + Glycerol 3-phosphate; catalyst: Glycerol-3-phosphate dehydrogenase [NAD(+)], cytoplasmic (GPD1)
2. Anteisotridecanoyl-CoA + Glycerol 3-phosphate => Coenzyme A + LPA(a-13:0/0:0); catalyst: Glycerol-3-phosphate acyltransferase 1, mitochondrial (GPAM)
3. Isoheneicosanoyl-CoA + LPA(a-13:0/0:0) => Coenzyme A + PA(a-13:0/i-21:0); catalyst: 1-acyl-sn-glycerol-3-phosphate acyltransferase epsilon (AGPAT5)
4. Cytidine triphosphate + PA(a-13:0/i-21:0) => CDP-DG(a-13:0/i-21:0) + Pyrophosphate; catalyst: Phosphatidate cytidylyltransferase 2 (CDS2); EC 2.7.7.41
5. CDP-DG(a-13:0/i-21:0) + Glycerol 3-phosphate => Cytidine monophosphate + PGP(a-13:0/i-21:0); catalyst: CDP-diacylglycerol--glycerol-3-phosphate 3-phosphatidyltransferase, mitochondrial (PGS1); EC 2.7.8.5
6. PGP(a-13:0/i-21:0) + Water => PG(a-13:0/i-21:0) + Phosphate; catalyst: Phosphatidylglycerophosphatase and protein-tyrosine phosphatase 1 (PTPMT1)
7. PG(a-13:0/i-21:0) + CDP-DG(i-21:0/i-22:0) => Cytidine monophosphate + CL(a-13:0/i-21:0/i-21:0/i-22:0); catalyst: Cardiolipin synthase (CRLS1)

## Linked pathways
Glycolysis via Dihydroxyacetone phosphate

## Proteins
Phosphatidate cytidylyltransferase 2 (CDS2, O95674); Cardiolipin synthase (CRLS1, Q9UJA2); CDP-diacylglycerol--glycerol-3-phosphate 3-phosphatidyltransferase, mitochondrial (PGS1, Q32NB8); Glycerol-3-phosphate acyltransferase 1, mitochondrial (GPAM, Q9HCL2); Glycerol-3-phosphate dehydrogenase [NAD(+)], cytoplasmic (GPD1, P21695); Phosphatidylglycerophosphatase and protein-tyrosine phosphatase 1 (PTPMT1, Q8WUK0); 1-acyl-sn-glycerol-3-phosphate acyltransferase epsilon (AGPAT5, Q9NUQ2)

## Metabolites
Anteisotridecanoyl-CoA; CDP-DG(a-13:0/i-21:0); CDP-DG(i-21:0/i-22:0); CL(a-13:0/i-21:0/i-21:0/i-22:0); Coenzyme A; Cytidine monophosphate; Cytidine triphosphate; Dihydroxyacetone phosphate; Glycerol 3-phosphate; Hydrogen Ion; Isoheneicosanoyl-CoA; LPA(a-13:0/0:0); NAD; NADH; PA(a-13:0/i-21:0); PG(a-13:0/i-21:0); PGP(a-13:0/i-21:0); Phosphate; Pyrophosphate; Water

## References
PMID 16678169, PMID 21173190, PMID 22409430, PMID 18238778, PMID 16460752, PMID 24549054, PMID 7772607, PMID 14702039, PMID 17974005